One subsystem of Model Exported from COBRA Toolbox (hongzhonglu/yeast_GEM_multi_omics_analysis), a genome-scale metabolic model of Saccharomyces cerevisiae S288C: 31 reactions and 8 genes.

1. (1->3)-beta-D-glucan transport
   (1->3)-beta-D-glucan (s_0001) <=> (1->3)-beta-D-glucan (s_0002)  (cytoplasm)

2. choline transport
   choline (s_0511) <=> choline (s_0512)  (cytoplasm)
   Genes: HNM1 [YGL077C] or PNS1 [YOR161C]

3. ATP transport, cytoplasm-cell envelope
   ATP (s_0434) <=> ATP (s_2856)  (cytoplasm)

4. ADP transport, cytoplasm-cell envelope
   ADP (s_0394) <=> ADP (s_3324)  (cytoplasm)

5. H+ transport, cytoplasm-cell envelope
   H+ (s_0794) <=> H+ (s_0793)  (cytoplasm)

6. H2O transport, cytoplasm-cell envelope
   H2O (s_0803) <=> H2O (s_3449)  (cytoplasm)
   Genes: AQY2 [YLL052C] or YLL053C or AQY1 [YPR192W]

7. phosphate transport, cytoplasm-cell envelope
   phosphate (s_1322) <=> phosphate (s_3536)  (cytoplasm)
   Genes: PHO87 [YCR037C] or PHO90 [YJL198W] or PHO84 [YML123C]

8. palmitate transport, cell envelope-cytoplasm
   palmitate (s_3463) <=> palmitate (s_1286)  (cytoplasm)

9. palmitoleate transport, cell envelope-cytoplasm
   palmitoleate (s_3451) <=> palmitoleate (s_1293)  (cytoplasm)

10. stearate transport, cell envelope-cytoplasm
   stearate (s_3464) <=> stearate (s_1449)  (cytoplasm)

11. oleate transport, cell envelope-cytoplasm
   oleate (s_3459) <=> oleate (s_1260)  (cytoplasm)

12. icosanoyl-CoA transport, cell envelope-cytoplasm
   icosanoyl-CoA (s_2861) <=> icosanoyl-CoA (s_2878)  (cytoplasm)

13. docosanoyl-CoA transport, cell envelope-cytoplasm
   docosanoyl-CoA (s_2863) <=> docosanoyl-CoA (s_2880)  (cytoplasm)

14. tetracosanoyl-CoA transport, cell envelope-cytoplasm
   tetracosanoyl-CoA (s_2865) <=> tetracosanoyl-CoA (s_1479)  (cytoplasm)

15. hexacosanoyl-CoA transport, cell envelope-cytoplasm
   hexacosanoyl-CoA (s_2867) <=> hexacosanoyl-CoA (s_0816)  (cytoplasm)

16. 1-phosphatidyl-1D-myo-inositol 4,5-bisphosphate (1-16:0, 2-16:1) transport, cell envelope-cytoplasm
   1-phosphatidyl-1D-myo-inositol 4,5-bisphosphate (1-16:0, 2-16:1) (s_3408) <=> 1-phosphatidyl-1D-myo-inositol 4,5-bisphosphate (1-16:0, 2-16:1) (s_3496)  (cytoplasm)

17. 1-phosphatidyl-1D-myo-inositol 4,5-bisphosphate (1-16:1, 2-16:1) transport, cell envelope-cytoplasm
   1-phosphatidyl-1D-myo-inositol 4,5-bisphosphate (1-16:1, 2-16:1) (s_3409) <=> 1-phosphatidyl-1D-myo-inositol 4,5-bisphosphate (1-16:1, 2-16:1) (s_3499)  (cytoplasm)

18. 1-phosphatidyl-1D-myo-inositol 4,5-bisphosphate (1-18:0, 2-16:1) transport, cell envelope-cytoplasm
   1-phosphatidyl-1D-myo-inositol 4,5-bisphosphate (1-18:0, 2-16:1) (s_3410) <=> 1-phosphatidyl-1D-myo-inositol 4,5-bisphosphate (1-18:0, 2-16:1) (s_3501)  (cytoplasm)

19. 1-phosphatidyl-1D-myo-inositol 4,5-bisphosphate (1-18:1, 2-16:1) transport, cell envelope-cytoplasm
   1-phosphatidyl-1D-myo-inositol 4,5-bisphosphate (1-18:1, 2-16:1) (s_3411) <=> 1-phosphatidyl-1D-myo-inositol 4,5-bisphosphate (1-18:1, 2-16:1) (s_3503)  (cytoplasm)

20. 1-phosphatidyl-1D-myo-inositol 4,5-bisphosphate (1-16:0, 2-18:1) transport, cell envelope-cytoplasm
   1-phosphatidyl-1D-myo-inositol 4,5-bisphosphate (1-16:0, 2-18:1) (s_3412) <=> 1-phosphatidyl-1D-myo-inositol 4,5-bisphosphate (1-16:0, 2-18:1) (s_3505)  (cytoplasm)

21. 1-phosphatidyl-1D-myo-inositol 4,5-bisphosphate (1-16:1, 2-18:1) transport, cell envelope-cytoplasm
   1-phosphatidyl-1D-myo-inositol 4,5-bisphosphate (1-16:1, 2-18:1) (s_3413) <=> 1-phosphatidyl-1D-myo-inositol 4,5-bisphosphate (1-16:1, 2-18:1) (s_3507)  (cytoplasm)

22. 1-phosphatidyl-1D-myo-inositol 4,5-bisphosphate (1-18:0, 2-18:1) transport, cell envelope-cytoplasm
   1-phosphatidyl-1D-myo-inositol 4,5-bisphosphate (1-18:0, 2-18:1) (s_3414) <=> 1-phosphatidyl-1D-myo-inositol 4,5-bisphosphate (1-18:0, 2-18:1) (s_3509)  (cytoplasm)

23. 1-phosphatidyl-1D-myo-inositol 4,5-bisphosphate (1-18:1, 2-18:1) transport, cell envelope-cytoplasm
   1-phosphatidyl-1D-myo-inositol 4,5-bisphosphate (1-18:1, 2-18:1) (s_3415) <=> 1-phosphatidyl-1D-myo-inositol 4,5-bisphosphate (1-18:1, 2-18:1) (s_3511)  (cytoplasm)

24. 1-phosphatidyl-1D-myo-inositol 4-phosphate (1-16:0, 2-16:1) transport, cell envelope-cytoplasm
   1-phosphatidyl-1D-myo-inositol 4-phosphate (1-16:0, 2-16:1) (s_3325) <=> 1-phosphatidyl-1D-myo-inositol 4-phosphate (1-16:0, 2-16:1) (s_3576)  (cytoplasm)

25. 1-phosphatidyl-1D-myo-inositol 4-phosphate (1-16:1, 2-16:1) transport, cell envelope-cytoplasm
   1-phosphatidyl-1D-myo-inositol 4-phosphate (1-16:1, 2-16:1) (s_3327) <=> 1-phosphatidyl-1D-myo-inositol 4-phosphate (1-16:1, 2-16:1) (s_3577)  (cytoplasm)

26. 1-phosphatidyl-1D-myo-inositol 4-phosphate (1-18:0, 2-16:1) transport, cell envelope-cytoplasm
   1-phosphatidyl-1D-myo-inositol 4-phosphate (1-18:0, 2-16:1) (s_3329) <=> 1-phosphatidyl-1D-myo-inositol 4-phosphate (1-18:0, 2-16:1) (s_3578)  (cytoplasm)

27. 1-phosphatidyl-1D-myo-inositol 4-phosphate (1-18:1, 2-16:1) transport, cell envelope-cytoplasm
   1-phosphatidyl-1D-myo-inositol 4-phosphate (1-18:1, 2-16:1) (s_3331) <=> 1-phosphatidyl-1D-myo-inositol 4-phosphate (1-18:1, 2-16:1) (s_3579)  (cytoplasm)

28. 1-phosphatidyl-1D-myo-inositol 4-phosphate (1-16:0, 2-18:1) transport, cell envelope-cytoplasm
   1-phosphatidyl-1D-myo-inositol 4-phosphate (1-16:0, 2-18:1) (s_3333) <=> 1-phosphatidyl-1D-myo-inositol 4-phosphate (1-16:0, 2-18:1) (s_3580)  (cytoplasm)

29. 1-phosphatidyl-1D-myo-inositol 4-phosphate (1-16:1, 2-18:1) transport, cell envelope-cytoplasm
   1-phosphatidyl-1D-myo-inositol 4-phosphate (1-16:1, 2-18:1) (s_3335) <=> 1-phosphatidyl-1D-myo-inositol 4-phosphate (1-16:1, 2-18:1) (s_3581)  (cytoplasm)

30. 1-phosphatidyl-1D-myo-inositol 4-phosphate (1-18:0, 2-18:1) transport, cell envelope-cytoplasm
   1-phosphatidyl-1D-myo-inositol 4-phosphate (1-18:0, 2-18:1) (s_3337) <=> 1-phosphatidyl-1D-myo-inositol 4-phosphate (1-18:0, 2-18:1) (s_3582)  (cytoplasm)

31. 1-phosphatidyl-1D-myo-inositol 4-phosphate (1-18:1, 2-18:1) transport, cell envelope-cytoplasm
   1-phosphatidyl-1D-myo-inositol 4-phosphate (1-18:1, 2-18:1) (s_3339) <=> 1-phosphatidyl-1D-myo-inositol 4-phosphate (1-18:1, 2-18:1) (s_3583)  (cytoplasm)

Genes: HNM1, PNS1, AQY2, YLL053C, AQY1, PHO87, PHO90, PHO84

Subsystem: Transport [c, ce]